Path2Models BMID000000142086: Arginine and proline metabolism
Organism: Micavibrio aeruginosavorus EPB
22 reactions and 11 genes.
The model assigns no subsystems; reactions are grouped by the KEGG pathway of their KEGG reaction, so a group may be only a fragment of its pathway. Arrows are two-way because the pipeline did not curate directions.

reaction | equation | compartment | EC | gene rule | PMID
L-Glutamate:ammonia ligase (ADP-forming) | H(+) + L-glutamine zwitterion + ADP + phosphate <=> NH4(+) + ATP + L-glutamate | intracellular | 6.3.1.2 | A11S_1318 | -
L-glutamate:NAD+ oxidoreductase (deaminating) | H2O + NAD(+) + L-glutamate <=> H(+) + NADH(2-) + NH4(+) + 2-oxoglutarate | intracellular | 1.4.1.2, 1.4.1.3, 1.4.1.4 | A11S_260 or A11S_1532 or A11S_1528 | -
L-Glutamate:NADP+ oxidoreductase (deaminating) | H2O + NADP(+) + L-glutamate <=> H(+) + NH4(+) + 2-oxoglutarate + NADPH | intracellular | 1.4.1.13, 1.4.1.2, 1.4.1.3, 1.4.1.4 | A11S_1532 or A11S_1528 or A11S_260 | -
L-erythro-4-hydroxyglutamate:2-oxoglutarate aminotransferase | 2-oxoglutarate + 4-hydroxy-L-glutamate(1-) <=> L-glutamate + D-4-hydroxy-2-oxoglutarate | intracellular | 2.6.1.1, 2.6.1.23 | A11S_1528 or A11S_1215 | -
D-Aspartate:2-oxoglutarate aminotransferase | 4-hydroxy-L-glutamate(1-) + oxaloacetate <=> D-4-hydroxy-2-oxoglutarate + D-aspartate(1-) | intracellular | 2.6.1.21 | A11S_1215 or A11S_1528 | -
(S)-1-pyrroline-5-carboxylate:NAD+ oxidoreductase | 2 H2O + (S)-1-pyrroline-5-carboxylate + NAD(+) <=> H(+) + NADH(2-) + L-glutamate | intracellular | 1.5.1.-, 1.5.1.12 | A11S_203 | -
(S)-1-pyrroline-5-carboxylate:NADP+ oxidoreductase | 2 H2O + (S)-1-pyrroline-5-carboxylate + NADP(+) <=> H(+) + NADPH + L-glutamate | intracellular | 1.5.1.12 | A11S_203 | -
L-Glutamate 5-semialdehyde:NAD+ oxidoreductase | H2O + L-glutamic 5-semialdehyde zwitterion + NAD(+) <=> 2 H(+) + NADH(2-) + L-glutamate | intracellular | 1.5.1.12 | A11S_203 | -
L-Glutamine amidohydrolase | H2O + L-glutamine zwitterion <=> NH4(+) + L-glutamate | intracellular | 1.4.1.13, 1.4.7.1, 3.5.1.2, 3.5.1.38, 4.3.3.6, 6.3.5.4, 6.3.5.5 | A11S_1318 | -
R07415 | gamma-L-glutamylputrescinium(1+) + H2O + dioxygen <=> gamma-glutamyl-gamma-aminobutyraldehyde + NH4(+) + hydrogen peroxide | intracellular | 1.4.3.- | A11S_1024 | -
L-Proline:NAD+ 5-oxidoreductase | H(+) + H(+) + NADH(2-) + (S)-1-pyrroline-5-carboxylate <=> L-proline + NAD(+) | intracellular | 1.5.1.2, 1.5.99.8 | A11S_892 or A11S_203 | -
trans-4-Hydroxy-L-proline:NAD+ 5-oxidoreductase | H(+) + H(+) + NADH(2-) + 1-pyrroline-3-hydroxy-5-carboxylate <=> NAD(+) + trans-4-hydroxy-L-proline zwitterion | intracellular | 1.5.1.12, 1.5.1.2 | A11S_892 | -
trans-4-Hydroxy-L-proline:NADP+ 5-oxidoreductase | H(+) + H(+) + NADPH + 1-pyrroline-3-hydroxy-5-carboxylate <=> NADP(+) + trans-4-hydroxy-L-proline zwitterion | intracellular | 1.5.1.12, 1.5.1.2 | A11S_892 | -
trans-4-Hydroxy-L-proline:(acceptor) oxidoreductase | H(+) + FADH2 + 1-pyrroline-3-hydroxy-5-carboxylate <=> trans-4-hydroxy-L-proline zwitterion + FAD | intracellular | 1.5.-.-, 1.5.1.12, 1.5.99.8 | A11S_892 | -
L-Proline:NADP+ 5-oxidoreductase | 2 H(+) + (S)-1-pyrroline-5-carboxylate + NADPH <=> L-proline + NADP(+) | intracellular | 1.5.1.2 | A11S_892 or A11S_203 | -
L-1-Pyrroline-3-hydroxy-5-carboxylate:NADP+ oxidoreductase | 2 H2O + NADP(+) + 1-pyrroline-3-hydroxy-5-carboxylate <=> H(+) + 4-hydroxy-L-glutamate(1-) + NADPH | intracellular | 1.5.1.12 | A11S_203 | -
L-1-Pyrroline-3-hydroxy-5-carboxylate:NAD+ oxidoreductase | 2 H2O + NAD(+) + 1-pyrroline-3-hydroxy-5-carboxylate <=> H(+) + NADH(2-) + 4-hydroxy-L-glutamate(1-) | intracellular | 1.5.1.-, 1.5.1.12 | A11S_203 | -
L-erythro-4-Hydroxyglutamate:NAD+ oxidoreductase | H2O + L-4-hydroxyglutamate semialdehyde + NAD(+) <=> 2 H(+) + NADH(2-) + 4-hydroxy-L-glutamate(1-) | intracellular | 1.5.1.12, 1.5.99.8 | A11S_203 | -
L-proline:(acceptor) oxidoreductase | H(+) + AH2 + (S)-1-pyrroline-5-carboxylate <=> L-proline + an oxidized electron acceptor | intracellular | 1.5.99.8 | A11S_203 or A11S_892 | -
R00135 | H2O + a peptide <=> L-proline + a peptide | intracellular | 3.4.11.5 | A11S_1430 | -
L-Arginine amidinohydrolase | H2O + L-argininium(1+) <=> L-ornithinium(1+) + urea | intracellular | 3.5.3.1 | A11S_476 | -
L-ornithine carboxy-lyase (putrescine-forming) | H(+) + L-ornithinium(1+) <=> putrescine + CO(2) | intracellular | 4.1.1.17 | A11S_1932 | -